Cardiolipin Biosynthesis CL(a-13:0/i-22:0/18:2(9Z,11Z)/i-17:0)[rac] (SMP0487394)

Organism: Homo sapiens
Category: Metabolite Pathway / Metabolic

Description:
Cardiolipin (CL) is an important component of the inner mitochondrial membrane where it constitutes about 20% of the total lipid composition. It is essential for the optimal function of numerous enzymes that are involved in mitochondrial energy metabolism (Wikipedia). Cardiolipin biosynthesis occurs mainly in the mitochondria, but there also exists an alternative synthesis route for CDP-diacylglycerol that takes place in the endoplasmic reticulum. This second route may supplement this pathway. All membrane-localized enzymes are coloured dark green in the image. First, dihydroxyacetone phosphate (or glycerone phosphate) from glycolysis is used by the cytosolic enzyme glycerol-3-phosphate dehydrogenase [NAD(+)] to synthesize sn-glycerol 3-phosphate. Second, the mitochondrial outer membrane enzyme glycerol-3-phosphate acyltransferase esterifies an acyl-group to the sn-1 position of sn-glycerol 3-phosphate to form 1-acyl-sn-glycerol 3-phosphate (lysophosphatidic acid or LPA). Third, the enzyme 1-acyl-sn-glycerol-3-phosphate acyltransferase converts LPA into phosphatidic acid (PA or 1,2-diacyl-sn-glycerol 3-phosphate) by esterifying an acyl-group to the sn-2 position of the glycerol backbone. PA is then transferred to the inner mitochondrial membrane to continue cardiolipin synthesis. Fourth, magnesium-dependent phosphatidate cytidylyltransferase catalyzes the conversion of PA into CDP-diacylglycerol. Fifth, CDP-diacylglycerol--glycerol-3-phosphate 3-phosphatidyltransferase synthesizes phosphatidylglycerophosphate (PGP). Sixth, phosphatidylglycerophosphatase and protein-tyrosine phosphatase dephosphorylates PGP to form phosphatidylglycerol (PG). Last, cardiolipin synthase catalyzes the synthesis of cardiolipin by transferring a phosphatidyl group from a second CDP-diacylglycerol to PG. It requires a divalent metal cation cofactor.

Proteins:
Glycerol-3-phosphate dehydrogenase [NAD(+)], cytoplasmic (GPD1, P21695); 1-Acyl-sn-glycerol-3-phosphate acyltransferase epsilon (AGPAT5, Q9NUQ2); Phosphatidate cytidylyltransferase 2 (CDS2, O95674); CDP-diacylglycerol--glycerol-3-phosphate 3-phosphatidyltransferase, mitochondrial (PGS1, Q32NB8); Phosphatidylglycerophosphatase and protein-tyrosine phosphatase 1 (PTPMT1, Q8WUK0); Cardiolipin synthase (CRLS1, Q9UJA2); Glycerol-3-phosphate acyltransferase

Genes in the diagram:
GPAM

Metabolites:
Anteisotridecanoyl-CoA; CDP-DG(18:2(9Z,11Z)/i-17:0); CDP-DG(a-13:0/i-22:0); Coenzyme A; Cytidine monophosphate; Cytidine triphosphate; Dihydroxyacetone phosphate; Glycerol 3-phosphate; Hydrogen Ion; Isodocosanoyl-CoA; LysoPA(a-13:0/0:0); NAD; NADH; PA(a-13:0/i-22:0); PG(16:0/16:0); PGP(a-13:0/i-22:0); Phosphate; Pyrophosphate; Water

Reactions among these elements:
1. Dihydroxyacetone phosphate + NADH => Glycerol 3-phosphate + NAD; enzyme: Glycerol-3-phosphate dehydrogenase [NAD(+)], cytoplasmic (GPD1)
2. Anteisotridecanoyl-CoA + Glycerol 3-phosphate => Coenzyme A + LysoPA(a-13:0/0:0); enzyme: Glycerol-3-phosphate acyltransferase (GPAM)
3. LysoPA(a-13:0/0:0) + Isodocosanoyl-CoA => PA(a-13:0/i-22:0) + Coenzyme A; enzyme: 1-Acyl-sn-glycerol-3-phosphate acyltransferase epsilon (AGPAT5)
4. Cytidine triphosphate + PA(a-13:0/i-22:0) => Pyrophosphate + CDP-DG(a-13:0/i-22:0); enzyme: Phosphatidate cytidylyltransferase 2 (CDS2)
5. CDP-DG(a-13:0/i-22:0) + Glycerol 3-phosphate => PGP(a-13:0/i-22:0) + Cytidine monophosphate; enzyme: CDP-diacylglycerol--glycerol-3-phosphate 3-phosphatidyltransferase, mitochondrial (PGS1)

References:
PMID 16678169, PMID 21173190, PMID 22409430, PMID 16460752, PMID 18238778, PMID 24549054, PMID 7772607, PMID 14702039, PMID 17974005